AAA023J06 (joshamilton/Hamilton_acI_2017): Lysine biosynthesis
Organism: an organism or community that the file does not name
4 reactions and 5 genes.
The model file names no subsystems; reactions are grouped by the subsystem or pathway that their identifiers have in BiGG, VMH, KEGG or MetaCyc, so a group may be only a fragment of its pathway.

reaction | equation | compartment | EC | gene rule | PMID
LL-2,6-Diaminoheptanedioate 2-epimerase | LL-2,6-Diaminopimelate <=> meso-2,6-Diaminopimelate | cytosol | 5.1.1.7 | AAA023J06_CDS_894 | -
UDP-N-acetylmuramoyl-L-alanyl-D-glutamate:meso-2,6- | meso-2,6-Diaminopimelate + UDP-N-acetylmuramoyl-L-alanyl-D-glutamate => UDP-N-acetylmuramoyl-L-alanyl-D-gamma-glutamyl-meso-2-6-diaminopimelate | cytosol | 6.3.2.13 | AAA023J06_CDS_1078 or AAA023J06_CDS_1073 | -
meso-2,6-Diaminoheptanedioate carboxy-lyase | meso-2,6-Diaminopimelate => L-Lysine | cytosol | 4.1.1.20 | AAA023J06_CDS_850 | -
Succinyl-CoA:2,3,4,5-tetrahydropyridine-2,6-dicarboxylate | N-Succinyl-L-2-amino-6-oxopimelate => Succinyl-CoA + tetrahydrodipicolinate | cytosol | 2.3.1.117 | AAA023J06_CDS_1378 | -

Genes: AAA023J06_CDS_894, AAA023J06_CDS_1078, AAA023J06_CDS_1073, AAA023J06_CDS_850, AAA023J06_CDS_1378